AGORA2 Escherichia coli 1 2741: NAD metabolism
Organism: Escherichia coli 1 2741
22 reactions and 31 genes.

1. L-aspartate oxidase (ASPO1), EC 1.4.3.16
   L-aspartate + H2O + O2 => Hydrogen peroxide + Ammonium + Oxaloacetate  (cytosol)
   Genes: WP_001094513.1 or EC12741_RS18485
   MetaNetX MNXR81763

2. L-aspartate oxidase (ASPO5), EC 1.4.3.16
   L-aspartate + Fumarate => H+ + Iminoaspartate + Succinate  (cytosol)

3. quinolinate synthase (QULNS), EC 4.1.99.-
   Dihydroxyacetone phosphate + Iminoaspartate => 2 H2O + phosphate + quinolinate(2-)  (cytosol)
   Genes: 869669.4.4923.peg
   MetaNetX MNXR84092

4. Nicotinate-Nucleotide Diphosphorylase (Carboxylating) (NNDPR), EC 2.4.2.19
   2 H+ + 5-Phospho-alpha-D-ribose 1-diphosphate + quinolinate(2-) => CO2 + Nicotinate D-ribonucleotide + Diphosphate  (cytosol)
   Genes: 869669.4.194.peg
   Rhea 12736; KEGG R03348; MetaNetX MNXR101980

5. Nicotinate-Nucleotide Adenylyltransferase (NNATr), EC 2.7.7.1, 2.7.7.18
   ATP + H+ + Nicotinate D-ribonucleotide => Deamino-NAD+ + Diphosphate  (cytosol)
   Genes: 869669.4.4813.peg
   Rhea 22863; KEGG R03005; MetaNetX MNXR101978

6. NAD synthase (nh3) (NADS1), EC 6.3.1.5, 6.3.5.1
   ATP + Deamino-NAD+ + Ammonium => AMP + H+ + NAD+ + Diphosphate  (cytosol)
   Genes: 869669.4.2713.peg
   Rhea 21191; KEGG R00189; MetaNetX MNXR101897

7. NAD Synthase (Glutamine-Hydrolysing) (NADS2), EC 6.3.5.1
   ATP + Deamino-NAD+ + L-glutamine + H2O => AMP + L-glutamate + H+ + NAD+ + Diphosphate  (cytosol)
   Genes: WP_000970073.1
   Rhea 24387; KEGG R00257; MetaNetX MNXR97678

8. Deamino-NAD+ Nucleotidohydrolase (r0584), EC 3.6.1.9
   Deamino-NAD+ + H2O <=> AMP + 2 H+ + Nicotinate D-ribonucleotide  (cytosol)
   Genes: WP_001355351.1

9. Nicotinate-nucleotide dimethylbenzimidazole phosphoribosyltransferase (NNDMBRT), EC 2.4.2.21
   5,6-Dimethylbenzimidazole + Nicotinate D-ribonucleotide => N1-(5-Phospho-alpha-D-ribosyl)-5,6-dimethylbenzimidazole + H+ + Nicotinate  (cytosol)
   Genes: WP_001193832.1 or EC12741_RS15175
   MetaNetX MNXR3837

10. NAPRTase (NAPRT), EC 2.4.2.11
   H+ + Nicotinate + 5-Phospho-alpha-D-ribose 1-diphosphate => Nicotinate D-ribonucleotide + Diphosphate  (cytosol)
   Genes: EC12741_RS02665 or WP_001354882.1
   MetaNetX MNXR101910

11. Nicotinate D-Ribonucleotide Phosphohydrolase (NT5C), EC 3.1.3.-, 3.1.3.5
   H2O + Nicotinate D-ribonucleotide => Nicotinate D-ribonucleoside + phosphate  (cytosol)
   Genes: EC12741_RS18825 or EC12741_RS07645 or EC12741_RS07650
   Rhea 30938; KEGG R03346; MetaNetX MNXR102027

12. nucleotide phosphatase (NP1_r), EC 2.4.2.1
   H+ + Nicotinate + alpha-D-Ribose 1-phosphate <=> Nicotinate D-ribonucleoside + phosphate  (cytosol)
   Genes: EC12741_RS25915 or (WP_000283879.1 or WP_000224877.1)
   MetaNetX MNXR3856

13. L-aspartate oxidase (ASPO6), EC 1.4.3.16
   L-aspartate + O2 => Hydrogen peroxide + H+ + Iminoaspartate  (cytosol)
   Genes: 869669.4.1720.peg
   MetaNetX MNXR81767

14. NAD diphosphatase (NADDP), EC 3.6.1.22, 3.6.1.9
   H2O + NAD+ => AMP + 2 H+ + NMN  (cytosol)
   Genes: WP_001355351.1

15. nicotinamide-nucleotide adenylyltransferase (NMNAT), EC 2.7.7.1, 2.7.7.18
   ATP + H+ + NMN => NAD+ + Diphosphate  (cytosol)
   Genes: EC12741_RS25885 or EC12741_RS04165
   Rhea 21363; KEGG R00137; MetaNetX MNXR95841

16. NMN phosphatase (NMNPH), EC 3.1.3.2
   ADP + H+ + NMN => ATP + N-Ribosylnicotinamide  (cytosol)
   Genes: EC12741_RS25885 or EC12741_RS25695
   MetaNetX MNXR4644

17. Purine-Nucleoside Phosphorylase (PNP), EC 2.4.2.-, 2.4.2.1
   phosphate + N-Ribosylnicotinamide <=> H+ + Nicotinamide + alpha-D-Ribose 1-phosphate  (cytosol)
   Genes: EC12741_RS25915 or (WP_000283879.1 or WP_000224877.1)
   KEGG R02294; MetaNetX MNXR103048

18. nicotinamidase (NNAM), EC 3.5.1.19
   H2O + Nicotinamide => Nicotinate + Ammonium  (cytosol)
   Genes: EC12741_RS15100 or EC12741_RS14030
   MetaNetX MNXR83458

19. NAD Kinase (NADK), EC 2.7.1.23
   ATP + NAD+ => ADP + H+ + NADP+  (cytosol)
   Genes: EC12741_RS06250
   Rhea 18632; KEGG R00104; MetaNetX MNXR101882

20. NAD kinase (dTTP) (NADK2), EC 2.7.1.23
   dTTP + NAD+ => dTDP + H+ + NADP+  (cytosol)
   Genes: EC12741_RS06250
   MetaNetX MNXR94325

21. NADP phosphatase (NADPPPS), EC 3.1.3.-, 3.1.3.1, 3.1.3.2
   H2O + NADP+ => NAD+ + phosphate  (cytosol)
   Genes: WP_001309561.1

22. NAD(P) transhydrogenase (B-specific) (THD1), EC 1.6.1.1
   NAD+ + NADPH <=> NADH + NADP+  (cytosol)
   Genes: (EC12741_RS07530 or WP_001120810.1) or EC12741_RS13230 or (EC12741_RS13225 or WP_000014044.1)
   MetaNetX MNXR3771